# Cardiolipin Biosynthesis CL(13:0/13:0/i-18:0/i-24:0) (SMP0225452)

Organism: Homo sapiens
Category: Metabolite Pathway / Metabolic

## Summary
Cardiolipin (CL) is an important component of the inner mitochondrial membrane where it constitutes about 20% of the total lipid composition. It is essential for the optimal function of numerous enzymes that are involved in mitochondrial energy metabolism (Wikipedia). Cardiolipin biosynthesis occurs mainly in the mitochondria, but there also exists an alternative synthesis route for CDP-diacylglycerol that takes place in the endoplasmic reticulum. This second route may supplement this pathway. All membrane-localized enzymes are coloured dark green in the image. First, dihydroxyacetone phosphate (or glycerone phosphate) from glycolysis is used by the cytosolic enzyme glycerol-3-phosphate dehydrogenase [NAD(+)] to synthesize sn-glycerol 3-phosphate. Second, the mitochondrial outer membrane enzyme glycerol-3-phosphate acyltransferase esterifies an acyl-group to the sn-1 position of sn-glycerol 3-phosphate to form 1-acyl-sn-glycerol 3-phosphate (lysophosphatidic acid or LPA). Third, the enzyme 1-acyl-sn-glycerol-3-phosphate acyltransferase converts LPA into phosphatidic acid (PA or 1,2-diacyl-sn-glycerol 3-phosphate) by esterifying an acyl-group to the sn-2 position of the glycerol backbone. PA is then transferred to the inner mitochondrial membrane to continue cardiolipin synthesis. Fourth, magnesium-dependent phosphatidate cytidylyltransferase catalyzes the conversion of PA into CDP-diacylglycerol. Fifth, CDP-diacylglycerol--glycerol-3-phosphate 3-phosphatidyltransferase synthesizes phosphatidylglycerophosphate (PGP). Sixth, phosphatidylglycerophosphatase and protein-tyrosine phosphatase dephosphorylates PGP to form phosphatidylglycerol (PG). Last, cardiolipin synthase catalyzes the synthesis of cardiolipin by transferring a phosphatidyl group from a second CDP-diacylglycerol to PG. It requires a divalent metal cation cofactor.

## Proteins
Glycerol-3-phosphate dehydrogenase [NAD(+)], cytoplasmic (GPD1, P21695); 1-Acyl-sn-glycerol-3-phosphate acyltransferase epsilon (AGPAT5, Q9NUQ2); Phosphatidate cytidylyltransferase 2 (CDS2, O95674); CDP-diacylglycerol--glycerol-3-phosphate 3-phosphatidyltransferase, mitochondrial (PGS1, Q32NB8); Phosphatidylglycerophosphatase and protein-tyrosine phosphatase 1 (PTPMT1, Q8WUK0); Cardiolipin synthase (CRLS1, Q9UJA2); Glycerol-3-phosphate acyltransferase

## Genes in the diagram
GPAM

## Metabolites
CDP-DG(i-18:0/i-24:0); Coenzyme A; Cytidine monophosphate; Cytidine triphosphate; Dihydroxyacetone phosphate; Glycerol 3-phosphate; Hydrogen Ion; NAD; NADH; PG(16:0/16:0); Phosphate; Pyrophosphate; Tridecanoyl-CoA; Water

## Reactions among these elements
1. Dihydroxyacetone phosphate + NADH => Glycerol 3-phosphate + NAD; enzyme: Glycerol-3-phosphate dehydrogenase [NAD(+)], cytoplasmic (GPD1)

## References
PMID 16678169, PMID 21173190, PMID 22409430, PMID 18238778, PMID 24549054, PMID 7772607, PMID 14702039, PMID 17974005